Cardiolipin Biosynthesis CL(16:1(9Z)/18:0/18:0/22:1(13Z)) (SMP0098767, PW099790)

Organism: Drosophila melanogaster
Category: Metabolic

Description
Cardiolipin (CL) is an important component of the inner mitochondrial membrane where it constitutes about 20% of the total lipid composition. It is essential for the optimal function of numerous enzymes that are involved in mitochondrial energy metabolism (Wikipedia). Cardiolipin biosynthesis occurs mainly in the mitochondria, but there also exists an alternative synthesis route for CDP-diacylglycerol that takes place in the endoplasmic reticulum. This second route may supplement this pathway. All membrane-localized enzymes are coloured dark green in the image. First, dihydroxyacetone phosphate (or glycerone phosphate) from glycolysis is used by the cytosolic enzyme glycerol-3-phosphate dehydrogenase [NAD(+)] to synthesize sn-glycerol 3-phosphate. Second, the mitochondrial outer membrane enzyme glycerol-3-phosphate acyltransferase esterifies an acyl-group to the sn-1 position of sn-glycerol 3-phosphate to form 1-acyl-sn-glycerol 3-phosphate (lysophosphatidic acid or LPA). Third, the enzyme 1-acyl-sn-glycerol-3-phosphate acyltransferase converts LPA into phosphatidic acid (PA or 1,2-diacyl-sn-glycerol 3-phosphate) by esterifying an acyl-group to the sn-2 position of the glycerol backbone. PA is then transferred to the inner mitochondrial membrane to continue cardiolipin synthesis. Fourth, magnesium-dependent phosphatidate cytidylyltransferase catalyzes the conversion of PA into CDP-diacylglycerol. Fifth, CDP-diacylglycerol--glycerol-3-phosphate 3-phosphatidyltransferase synthesizes phosphatidylglycerophosphate (PGP). Sixth, phosphatidylglycerophosphatase and protein-tyrosine phosphatase dephosphorylates PGP to form phosphatidylglycerol (PG). Last, cardiolipin synthase catalyzes the synthesis of cardiolipin by transferring a phosphatidyl group from a second CDP-diacylglycerol to PG. It requires a divalent metal cation cofactor.

Proteins
Phosphatidate cytidylyltransferase (CdsA-RA, B6IDT4); BcDNA.GH07066 (mino, Q9Y137); 1-acyl-sn-glycerol-3-phosphate acyltransferase (Agpat1, Q9VYJ4); Glycerol-3-phosphate dehydrogenase [NAD(+)], cytoplasmic (Gpdh, Q9VML0); CDP-diacylglycerol--glycerol-3-phosphate 3-phosphatidyltransferase (PL D, Q9VE36); Phosphatidylglycerophosphatase and protein-tyrosine phosphatase 1 (PTPMT1, Q9VCI6); Probable cardiolipin synthase (CMP-forming) (CLS, Q9VBN4)

Metabolites
CDP-DG(16:1(9Z)/18:0); CDP-DG(18:0/22:1(13Z)); CL(16:1(9Z)/18:0/18:0/22:1(13Z)); Coenzyme A; Cytidine monophosphate; Cytidine triphosphate; Dihydroxyacetone phosphate; Glycerol 3-phosphate; Hydrogen Ion; LPA(16:1(9Z)/0:0); NAD; NADH; PA(16:1(9Z)/18:0); PG(16:1(9Z)/18:0); PGP(16:1(9Z)/18:0); Palmitoleyl-CoA; Phosphate; Pyrophosphate; Stearoyl-CoA; Water

Reactions and transport
1. NADH + Dihydroxyacetone phosphate + Hydrogen Ion => NAD + Glycerol 3-phosphate; catalyst: Glycerol-3-phosphate dehydrogenase [NAD(+)], cytoplasmic (Gpdh)
2. Palmitoleyl-CoA + Glycerol 3-phosphate => Coenzyme A + LPA(16:1(9Z)/0:0); catalyst: BcDNA.GH07066 (mino)
3. Stearoyl-CoA + LPA(16:1(9Z)/0:0) => Coenzyme A + PA(16:1(9Z)/18:0); catalyst: 1-acyl-sn-glycerol-3-phosphate acyltransferase (Agpat1)
4. Transport: PA(16:1(9Z)/18:0) [Mitochondrial Outer Membrane] => PA(16:1(9Z)/18:0) [Mitochondrial Inner Membrane]
5. PA(16:1(9Z)/18:0) + Cytidine triphosphate => Pyrophosphate + CDP-DG(16:1(9Z)/18:0); catalyst: Phosphatidate cytidylyltransferase (CdsA-RA); EC 2.7.7.41
6. CDP-DG(16:1(9Z)/18:0) + Glycerol 3-phosphate => PGP(16:1(9Z)/18:0) + Cytidine monophosphate; catalyst: CDP-diacylglycerol--glycerol-3-phosphate 3-phosphatidyltransferase (PL D); EC 2.7.8.5
7. PGP(16:1(9Z)/18:0) + Water => PG(16:1(9Z)/18:0) + Phosphate; catalyst: Phosphatidylglycerophosphatase and protein-tyrosine phosphatase 1 (PTPMT1)
8. PG(16:1(9Z)/18:0) + CDP-DG(18:0/22:1(13Z)) => Cytidine monophosphate + CL(16:1(9Z)/18:0/18:0/22:1(13Z)); catalyst: Probable cardiolipin synthase (CMP-forming) (CLS)

Linked pathways
Glycolysis via Dihydroxyacetone phosphate